Path2Models BMID000000142787: Starch and sucrose metabolism
Organism: Listeria monocytogenes serotype 4a (strain L99)
20 reactions and 20 genes.
The model assigns no subsystems; reactions are grouped by the KEGG pathway of their KEGG reaction, so a group may be only a fragment of its pathway. Arrows are two-way because the pipeline did not curate directions.

reaction | equation | compartment | EC | gene rule | PMID
MNXR35757_i: alpha-D-Glucose 6-phosphate ketol-isomerase | beta-D-fructofuranose 6-phosphate(2-) <-> alpha-D-glucose 6-phosphate(2-) | intracellular | 5.3.1.9 | lmo4a_2370 | -
MNXR34277_i: alpha-D-Glucose 1-phosphate 1,6-phosphomutase | alpha-D-glucose 6-phosphate(2-) <-> alpha-D-glucose 1-phosphate(2-) | intracellular | 5.4.2.10, 5.4.2.2, 5.4.2.5, 5.4.2.6, 5.4.2.8 | lmo4a_2477 | -
MNXR37123_i: UTP:alpha-D-glucose-1-phosphate uridylyltransferase | H(+) + diphosphate(3-) + UDP-D-glucose(2-) <-> H(+) + UTP (3-) + alpha-D-glucose 1-phosphate(2-) | intracellular | 2.7.7.9 | lmo4a_1086 | -
MNXR34806_i: sucrose:phosphate alpha-D-glucosyltransferase | sucrose + phosphate <-> beta-D-fructofuranose + alpha-D-glucose 1-phosphate(2-) | intracellular | 2.4.1.7 | lmo4a_0281 or lmo4a_2798 or lmo4a_2906 | -
MNXR35952_i: ATP:D-fructose 6-phosphotransferase | H(+) + ADP + beta-D-fructofuranose 6-phosphate(2-) <-> beta-D-fructofuranose + ATP | intracellular | 2.7.1.1, 2.7.1.4 | lmo4a_0826 | -
MNXR11052_i: sucrose alpha-glucohydrolase | sucrose + H2O <-> beta-D-fructofuranose + alpha-D-glucose | intracellular | 3.2.1.20, 3.2.1.21, 3.2.1.22, 3.2.1.26, 3.2.1.48 | lmo4a_0199 | -
MNXR14890_i: ATP:alpha-D-glucose 6-phosphotransferase | H(+) + alpha-D-glucose 6-phosphate(2-) + ADP <-> ATP + alpha-D-glucose | intracellular | 2.7.1.1, 2.7.1.2 | lmo4a_1395 | -
MNXR59493_i: D-Glucoside glucohydrolase | H2O + D-glucoside <-> a primary alcohol + alpha-D-glucose | intracellular | 3.2.1.21 | lmo4a_0385 or lmo4a_1784 or lmo4a_2847 | -
MNXR14508_i: maltose glucohydrolase | maltose + H2O <-> 2 alpha-D-glucose | intracellular | 3.2.1.20 | lmo4a_0199 | -
MNXR14893_i: 1,4-alpha-D-Glucan glucohydrolase | starch + H2O <-> starch + alpha-D-glucose | intracellular | 3.2.1.10, 3.2.1.3 | lmo4a_0200 or lmo4a_0280 | -
MNXR58100_i: Isomaltose 6-alpha-D-glucanohydrolase | H2O + isomaltose <-> D-glucopyranose + alpha-D-glucose | intracellular | 3.2.1.10, 3.2.1.21 | lmo4a_0200 or lmo4a_0280 | -
MNXR14892_i: alpha-D-Glucose 6-phosphate phosphohydrolase | H2O + alpha-D-glucose 6-phosphate(2-) <-> phosphate + alpha-D-glucose | intracellular | 3.1.3.9 | lmo4a_1395 | -
MNXR55962_i: alpha,alpha-Trehalose-6-phosphate phosphoglucohydrolase | H2O + alpha,alpha-trehalose 6-phosphate(2-) <-> D-glucopyranose + beta-D-glucose 6-phosphate(2-) | intracellular | 3.2.1.122, 3.2.1.93 | lmo4a_0873 or lmo4a_1310 | -
MNXR6562_i: beta-D-Glucose 1-phosphate 1,6-phosphomutase | beta-D-glucose 1-phosphate(2-) <-> beta-D-glucose 6-phosphate(2-) | intracellular | 5.4.2.6 | lmo4a_2897 | -
MNXR14845_i: Maltose:phosphate 1-beta-D-glucosyltransferase | maltose + phosphate <-> D-glucopyranose + beta-D-glucose 1-phosphate(2-) | intracellular | 2.4.1.8 | lmo4a_2182 | -
MNXR59801_i: 1,4-alpha-D-Glucan:1,4-alpha-D-glucan 4-alpha-D-glycosyltransferase | maltose <-> D-glucopyranose + linear maltodextrin | intracellular | 2.4.1.25 | lmo4a_0199 | -
MNXR14507_i: cellobiose glucohydrolase | H2O + cellobiose <-> 2 beta-D-glucose | intracellular | 3.2.1.21 | lmo4a_0385 or lmo4a_1784 or lmo4a_2847 | -
MNXR35780_i: 1,4-beta-D-Glucan glucohydrolase | H2O + Cellulose <-> beta-D-glucose + Cellulose | intracellular | 3.2.1.21 | lmo4a_0385 or lmo4a_1784 or lmo4a_2847 | -
MNXR15148_i: R02780 | 2 H(+) + alpha,alpha-trehalose 6-phosphate(2-) + Protein histidine <-> alpha,alpha-trehalose + Protein N(pi)-phospho-L-histidine | intracellular | 2.7.1.69 | lmo4a_1033 or lmo4a_1311 | -
MNXR15560_i: Protein-N(pai)-phosphohistidine:sugar N(pai)-phosphotransferase | 2 H(+) + maltose 6'-phosphate(2-) + Protein histidine <-> maltose + Protein N(pi)-phospho-L-histidine | intracellular | 2.7.1.69 | lmo4a_1033 | -